One subsystem of AGORA2 Acinetobacter junii SH205, a genome-scale metabolic model of Acinetobacter junii SH205, version 2.01: 138 reactions and 23 genes (part 2 of 2).

- 14-methyl-3-oxo-hexa-decanoyl-ACP + proton + Nicotinamide adenine dinucleotide phosphate - reduced <-> 14-methyl-3-hydroxy-hexa-decanoyl-ACP + Nicotinamide adenine dinucleotide phosphate in the cytosol. 14-methyl-3-oxo-hexa-decanoyl-ACPNADP+ oxidoreductase (EC 1.1.1.100), encoded by (575587.3.peg.1598 and 575587.3.peg.1605) or 575587.3.peg.2659 or 575587.3.peg.39 or 575587.3.peg.526 or 575587.3.peg.92.
- 14-methyl-3-hydroxy-hexa-decanoyl-ACP -> 14-methyl-trans-hexa-dec-2-enoyl-ACP + Water in the cytosol. 14-methyl-3-hydroxy-hexa-decanoyl-ACP hydro-lyase (EC 4.2.1.59), encoded by 575587.3.peg.940.
- 14-methyl-trans-hexa-dec-2-enoyl-ACP + proton + Nicotinamide adenine dinucleotide - reduced -> 14-methyl-hexa-decanoyl-ACP + Nicotinamide adenine dinucleotide in the cytosol. 14-methyl-trans-hexa-dec-2-enoyl-ACPNAD+ oxidoreductase (A-specific) (EC 1.3.1.9), encoded by 575587.3.peg.2567.
- 2-Methylprop-2-enoyl-CoA + Water -> (S)-3-Hydroxyisobutyryl-CoA in the cytosol. 3-hydroxyacyl-CoA dehydratase (3-hydroxyisobutyryl-CoA) (EC 4.2.1.17), encoded by 575587.3.peg.1427 or 575587.3.peg.1530 or 575587.3.peg.2364 or 575587.3.peg.2653.
- 2-methylcrotonoyl-CoA(4-) + Water <-> (2S,3S)-3-hydroxy-2-methylbutanoyl-CoA(4-) in the cytosol. 2-Methylprop-2-enoyl-CoA (2-Methylbut-2-enoyl-CoA) (EC 4.2.1.17), encoded by (575587.3.peg.1176 and 575587.3.peg.2364) or 575587.3.peg.1427 or 575587.3.peg.1530 or 575587.3.peg.2653.
- (2S,3S)-3-hydroxy-2-methylbutanoyl-CoA(4-) + Nicotinamide adenine dinucleotide <-> 2-methylacetoacetyl-CoA(4-) + proton + Nicotinamide adenine dinucleotide - reduced in the cytosol. 3-hydroxyacyl-CoA dehydrogenase (2-Methylacetoacetyl-CoA) (EC 1.1.1.35), encoded by 575587.3.peg.1176 or (575587.3.peg.1176 and 575587.3.peg.2364).
- ATP + Coenzyme A + tetradecanoate (n-C14:0) <-> AMP + Diphosphate + Tetradecanoyl-CoA (n-C14:0CoA) in the cytosol. fatty-acid--CoA ligase (tetradecanoate), encoded by 575587.3.peg.2279 or 575587.3.peg.2459.
- ATP + Coenzyme A + Hexadecanoate (n-C16:0) -> AMP + Palmitoyl-CoA (n-C16:0CoA) + Diphosphate in the cytosol. C160 Fatty Acid Activation (EC 6.2.1.3), encoded by 575587.3.peg.2279 or 575587.3.peg.2459.
- ATP + Coenzyme A + Hexadecenoate (n-C16:1) <-> AMP + Hexadecenoyl-CoA (n-C16:1CoA) + Diphosphate in the cytosol. Fatty-Acid- Coenzyme A Ligase (Hexadecenoate), encoded by 575587.3.peg.2279 or 575587.3.peg.2459.
- ATP + Coenzyme A + octadecanoate (n-C18:0) -> AMP + Diphosphate + Stearoyl-CoA (n-C18:0CoA) in the cytosol. C180 Fatty Acid Activation (EC 6.2.1.3), encoded by 575587.3.peg.2279 or 575587.3.peg.2459.
- ATP + Coenzyme A + octadecenoate (n-C18:1) -> AMP + Octadecenoyl-CoA (n-C18:1CoA) + Diphosphate in the cytosol. C181 Fatty Acid Activation (EC 6.2.1.3), encoded by 575587.3.peg.2279 or 575587.3.peg.2459.
- ATP + Coenzyme A + Fatty acid (Anteiso-C15:0) <-> fa4coa,Anteiso-C15:0 CoA Anteisopentadecanoyl-CoA + AMP + Diphosphate in the cytosol. fatty-acid--CoA ligase (ANTEISO15) (EC 6.2.1.3), encoded by 575587.3.peg.2279 or 575587.3.peg.2459.
- ATP + Coenzyme A + Fatty acid (Anteiso-C17:0) <-> fa12coa,Anteiso-C17:0 CoA Anteisoheptadecanoyl-CoA + AMP + Diphosphate in the cytosol. fatty-acid--CoA ligase (ANTEISO17) (EC 6.2.1.3), encoded by 575587.3.peg.2279 or 575587.3.peg.2459.
- ATP + Coenzyme A + Fatty acid (Iso-C14:0) <-> AMP + fa1coa,Iso-C14:0 CoA Isotetradecanoyl-CoA + Diphosphate in the cytosol. fatty-acid--CoA ligase (ISO14) (EC 6.2.1.3), encoded by 575587.3.peg.2279 or 575587.3.peg.2459.
- ATP + Coenzyme A + Fatty acid (Iso-C15:0) <-> AMP + fa3coa,Iso-C15:0 CoA Isopentadecanoyl-CoA + Diphosphate in the cytosol. fatty-acid--CoA ligase (ISO15) (EC 6.2.1.3), encoded by 575587.3.peg.2279 or 575587.3.peg.2459.
- ATP + Coenzyme A + Fatty acid (iso-C16:0) <-> AMP + fa6coa,Iso-C16:0 CoA Isohexadecanoyl-CoA + Diphosphate in the cytosol. fatty-acid--CoA ligase (ISO16) (EC 6.2.1.3), encoded by 575587.3.peg.2279 or 575587.3.peg.2459.
- ATP + Coenzyme A + Fatty acid (Iso-C17:0) <-> AMP + fa11coa, Iso-C17:0 CoA Isoheptadecanoyl-CoA + Diphosphate in the cytosol. fatty-acid--CoA ligase (ISO17) (EC 6.2.1.3), encoded by 575587.3.peg.2279 or 575587.3.peg.2459.
- Acetoacetyl-CoA + proton + Nicotinamide adenine dinucleotide - reduced <-> (S)-3-hydroxybutanoyl-CoA(4-) + Nicotinamide adenine dinucleotide in the cytosol. 3-hydroxyacyl-CoA dehydrogenase (acetoacetyl-CoA) (EC 1.1.1.35), encoded by 575587.3.peg.1176 or (575587.3.peg.1176 and 575587.3.peg.2364).
- (S)-3-hydroxybutanoyl-CoA(4-) <-> crotonoyl-CoA(4-) + Water in the cytosol. 3-hydroxyacyl-CoA dehydratase (3-hydroxybutanoyl-CoA) (EC 4.2.1.17), encoded by 575587.3.peg.1427 or 575587.3.peg.1530 or 575587.3.peg.2364 or 575587.3.peg.2653.
- 3-Oxohexanoyl-CoA + proton + Nicotinamide adenine dinucleotide - reduced <-> (S)-3-Hydroxyhexanoyl-CoA + Nicotinamide adenine dinucleotide in the cytosol. 3-hydroxyacyl-CoA dehydrogenase (3-oxohexanoyl-CoA) (EC 1.1.1.35), encoded by 575587.3.peg.1176 or (575587.3.peg.1176 and 575587.3.peg.2364).
- (S)-3-Hydroxyhexanoyl-CoA <-> Water + trans-Hex-2-enoyl-CoA in the cytosol. 3-hydroxyacyl-CoA dehydratase (3-hydroxyhexanoyl-CoA) (EC 4.2.1.17), encoded by 575587.3.peg.1427 or 575587.3.peg.1530 or 575587.3.peg.2364 or 575587.3.peg.2653.
- 3-Oxooctanoyl-CoA + proton + Nicotinamide adenine dinucleotide - reduced <-> (S)-3-Hydroxyoctanoyl-CoA + Nicotinamide adenine dinucleotide in the cytosol. 3-hydroxyacyl-CoA dehydrogenase (3-oxooctanoyl-CoA) (EC 1.1.1.35), encoded by 575587.3.peg.1176 or (575587.3.peg.1176 and 575587.3.peg.2364).
- (S)-3-Hydroxyoctanoyl-CoA <-> Water + trans-Oct-2-enoyl-CoA in the cytosol. 3-hydroxyacyl-CoA dehydratase (3-hydroxyoctanoyl-CoA) (EC 4.2.1.17), encoded by 575587.3.peg.1427 or 575587.3.peg.1530 or 575587.3.peg.2364 or 575587.3.peg.2653.
- proton + Nicotinamide adenine dinucleotide - reduced + trans-Oct-2-enoyl-CoA -> Nicotinamide adenine dinucleotide + Octanoyl-CoA (n-C8:0CoA) in the cytosol. acyl-CoA dehydrogenase (octanoyl-CoA), reversed (EC 1.3.8.7, 1.3.8.8), encoded by 575587.3.peg.1149 or (575587.3.peg.2 and 575587.3.peg.3) or 575587.3.peg.2019 or 575587.3.peg.3044 or 575587.3.peg.694.
- 3-Oxodecanoyl-CoA + proton + Nicotinamide adenine dinucleotide - reduced <-> (S)-3-Hydroxydecanoyl-CoA + Nicotinamide adenine dinucleotide in the cytosol. 3-hydroxyacyl-CoA dehydrogenase (3-oxodecanoyl-CoA) (EC 1.1.1.35), encoded by 575587.3.peg.1176 or (575587.3.peg.1176 and 575587.3.peg.2364).
- (S)-3-Hydroxydecanoyl-CoA <-> trans-Dec-2-enoyl-CoA + Water in the cytosol. 3-hydroxyacyl-CoA dehydratase (3-hydroxydecanoyl-CoA) (EC 4.2.1.17), encoded by 575587.3.peg.1427 or 575587.3.peg.1530 or 575587.3.peg.2364 or 575587.3.peg.2653.
- trans-Dec-2-enoyl-CoA + proton + Nicotinamide adenine dinucleotide - reduced -> Decanoyl-CoA (n-C10:0CoA) + Nicotinamide adenine dinucleotide in the cytosol. acyl-CoA dehydrogenase (decanoyl-CoA), reversed (EC 1.3.8.7, 1.3.8.8), encoded by 575587.3.peg.1149 or (575587.3.peg.2 and 575587.3.peg.3) or 575587.3.peg.2019 or 575587.3.peg.3044 or 575587.3.peg.694.
- 3-Oxododecanoyl-CoA + proton + Nicotinamide adenine dinucleotide - reduced <-> (S)-3-Hydroxydodecanoyl-CoA + Nicotinamide adenine dinucleotide in the cytosol. 3-hydroxyacyl-CoA dehydrogenase (3-oxododecanoyl-CoA) (EC 1.1.1.35), encoded by 575587.3.peg.1176 or (575587.3.peg.1176 and 575587.3.peg.2364).
- (S)-3-Hydroxydodecanoyl-CoA <-> trans-Dodec-2-enoyl-CoA + Water in the cytosol. 3-hydroxyacyl-CoA dehydratase (3-hydroxydodecanoyl-CoA) (EC 4.2.1.17), encoded by 575587.3.peg.1427 or 575587.3.peg.1530 or 575587.3.peg.2364 or 575587.3.peg.2653.
- trans-Dodec-2-enoyl-CoA + proton + Nicotinamide adenine dinucleotide - reduced -> Dodecanoyl-CoA (n-C12:0CoA) + Nicotinamide adenine dinucleotide in the cytosol. acyl-CoA dehydrogenase (dodecanoyl-CoA), reversed (EC 1.3.8.7, 1.3.8.8), encoded by 575587.3.peg.1149 or (575587.3.peg.2 and 575587.3.peg.3) or 575587.3.peg.2019 or 575587.3.peg.3044 or 575587.3.peg.694.
- 3-Oxotetradecanoyl-CoA + proton + Nicotinamide adenine dinucleotide - reduced <-> (S)-3-Hydroxytetradecanoyl-CoA + Nicotinamide adenine dinucleotide in the cytosol. 3-hydroxyacyl-CoA dehydrogenase (3-oxotetradecanoyl-CoA) (EC 1.1.1.35), encoded by 575587.3.peg.1176 or (575587.3.peg.1176 and 575587.3.peg.2364).
- (S)-3-Hydroxytetradecanoyl-CoA <-> Water + trans-Tetradec-2-enoyl-CoA in the cytosol. 3-hydroxyacyl-CoA dehydratase (3-hydroxytetradecanoyl-CoA) (EC 4.2.1.17), encoded by 575587.3.peg.1427 or 575587.3.peg.1530 or 575587.3.peg.2364 or 575587.3.peg.2653.
- proton + Nicotinamide adenine dinucleotide - reduced + trans-Tetradec-2-enoyl-CoA -> Nicotinamide adenine dinucleotide + Tetradecanoyl-CoA (n-C14:0CoA) in the cytosol. acyl-CoA dehydrogenase (tetradecanoyl-CoA), reversed (EC 1.3.8.7, 1.3.8.8), encoded by 575587.3.peg.1149 or (575587.3.peg.2 and 575587.3.peg.3) or 575587.3.peg.2019 or 575587.3.peg.3044 or 575587.3.peg.694.
- 3-oxopalmitoyl-CoA(4-) + proton + Nicotinamide adenine dinucleotide - reduced <-> (S)-3-Hydroxyhexadecanoyl-CoA + Nicotinamide adenine dinucleotide in the cytosol. 3-hydroxyacyl-CoA dehydrogenase (3-oxohexadecanoyl-CoA) (EC 1.1.1.35), encoded by 575587.3.peg.1176 or (575587.3.peg.1176 and 575587.3.peg.2364).
- (S)-3-Hydroxyhexadecanoyl-CoA <-> Water + trans-Hexadec-2-enoyl-CoA in the cytosol. 3-hydroxyacyl-CoA dehydratase (3-hydroxyhexadecanoyl-CoA) (EC 4.2.1.17), encoded by 575587.3.peg.1427 or 575587.3.peg.1530 or 575587.3.peg.2364 or 575587.3.peg.2653.
- proton + trans-Hexadec-2-enoyl-CoA + Nicotinamide adenine dinucleotide - reduced -> Nicotinamide adenine dinucleotide + Palmitoyl-CoA (n-C16:0CoA) in the cytosol. acyl-CoA dehydrogenase (hexadecanoyl-CoA), irreversible (EC 1.3.8.7, 1.3.8.8), encoded by 575587.3.peg.1149 or (575587.3.peg.2 and 575587.3.peg.3) or 575587.3.peg.2019 or 575587.3.peg.3044 or 575587.3.peg.694.
- (3S)-3-Hydroxyadipyl-CoA + Nicotinamide adenine dinucleotide -> proton + Nicotinamide adenine dinucleotide - reduced + 3-Oxoadipyl-CoA in the cytosol. 3-hydroxyadipyl-CoA dehydrogenase (NADH) (EC 1.1.1.35), encoded by 575587.3.peg.1176 or (575587.3.peg.1176 and 575587.3.peg.2364).
- Acetyl-ACP + proton + Malonyl-[acyl-carrier protein] -> acyl carrier protein + Acetoacetyl-ACP + Carbon dioxide in the cytosol. beta-ketoacyl-ACP synthase (EC 2.3.1.41), encoded by 575587.3.peg.1073 or 575587.3.peg.1568.
- Acetoacetyl-ACP + proton + Nicotinamide adenine dinucleotide phosphate - reduced <-> (3R)-3-Hydroxyacyl-[acyl-carrier protein] + Nicotinamide adenine dinucleotide phosphate in the cytosol. 3-oxoacyl-[acyl-carrier-protein] reductase (n-C4:0) (EC 1.1.1.100), encoded by (575587.3.peg.1598 and 575587.3.peg.1605) or 575587.3.peg.2659 or 575587.3.peg.39 or 575587.3.peg.526 or 575587.3.peg.92.
- (3R)-3-Hydroxyacyl-[acyl-carrier protein] -> But-2-enoyl-[acyl-carrier protein] + Water in the cytosol. 3-hydroxyacyl-[acyl-carrier-protein] dehydratase (n-C4:0) (EC 4.2.1.59), encoded by 575587.3.peg.940.
- But-2-enoyl-[acyl-carrier protein] + proton + Nicotinamide adenine dinucleotide - reduced -> Butyryl-ACP (n-C4:0ACP) + Nicotinamide adenine dinucleotide in the cytosol. enoyl-[acyl-carrier-protein] reductase (NADH) (n-C4:0) (EC 1.3.1.9), encoded by 575587.3.peg.2567.
- Butyryl-ACP (n-C4:0ACP) + proton + Malonyl-[acyl-carrier protein] -> 3-Oxohexanoyl-[acyl-carrier protein] + acyl carrier protein + Carbon dioxide in the cytosol. 3-oxoacyl-[acyl-carrier-protein] synthase (n-C6:0) (EC 2.3.1.41), encoded by 575587.3.peg.1073 or 575587.3.peg.1568.
- 3-Oxohexanoyl-[acyl-carrier protein] + proton + Nicotinamide adenine dinucleotide phosphate - reduced <-> (R)-3-Hydroxyhexanoyl-[acyl-carrier protein] + Nicotinamide adenine dinucleotide phosphate in the cytosol. 3-oxoacyl-[acyl-carrier-protein] reductase (n-C6:0) (EC 1.1.1.100), encoded by (575587.3.peg.1598 and 575587.3.peg.1605) or 575587.3.peg.2659 or 575587.3.peg.39 or 575587.3.peg.526 or 575587.3.peg.92.
- (R)-3-Hydroxyhexanoyl-[acyl-carrier protein] -> Water + trans-Hex-2-enoyl-[acyl-carrier protein] in the cytosol. 3-hydroxyacyl-[acyl-carrier-protein] dehydratase (n-C6:0) (EC 4.2.1.59), encoded by 575587.3.peg.940.
- proton + Nicotinamide adenine dinucleotide - reduced + trans-Hex-2-enoyl-[acyl-carrier protein] -> Hexanoyl-ACP (n-C6:0ACP) + Nicotinamide adenine dinucleotide in the cytosol. enoyl-[acyl-carrier-protein] reductase (NADH) (n-C6:0) (EC 1.3.1.9), encoded by 575587.3.peg.2567.
- proton + Hexanoyl-ACP (n-C6:0ACP) + Malonyl-[acyl-carrier protein] -> 3-Oxooctanoyl-[acyl-carrier protein] + acyl carrier protein + Carbon dioxide in the cytosol. 3-oxoacyl-[acyl-carrier-protein] synthase (n-C8:0) (EC 2.3.1.41), encoded by 575587.3.peg.1073 or 575587.3.peg.1568.
- 3-Oxooctanoyl-[acyl-carrier protein] + proton + Nicotinamide adenine dinucleotide phosphate - reduced <-> (R)-3-Hydroxyoctanoyl-[acyl-carrier protein] + Nicotinamide adenine dinucleotide phosphate in the cytosol. 3-oxoacyl-[acyl-carrier-protein] reductase (n-C8:0) (EC 1.1.1.100), encoded by (575587.3.peg.1598 and 575587.3.peg.1605) or 575587.3.peg.2659 or 575587.3.peg.39 or 575587.3.peg.526 or 575587.3.peg.92.
- (R)-3-Hydroxyoctanoyl-[acyl-carrier protein] -> Water + trans-Oct-2-enoyl-[acyl-carrier protein] in the cytosol. 3-hydroxyacyl-[acyl-carrier-protein] dehydratase (n-C8:0) (EC 4.2.1.59), encoded by 575587.3.peg.940.
- proton + Nicotinamide adenine dinucleotide - reduced + trans-Oct-2-enoyl-[acyl-carrier protein] -> Nicotinamide adenine dinucleotide + Octanoyl-ACP (n-C8:0ACP) in the cytosol. enoyl-[acyl-carrier-protein] reductase (NADH) (n-C8:0) (EC 1.3.1.9), encoded by 575587.3.peg.2567.
- proton + Malonyl-[acyl-carrier protein] + Octanoyl-ACP (n-C8:0ACP) -> 3-Oxodecanoyl-[acyl-carrier protein] + acyl carrier protein + Carbon dioxide in the cytosol. 3-oxoacyl-[acyl-carrier-protein] synthase (n-C10:0) (EC 2.3.1.41), encoded by 575587.3.peg.1073 or 575587.3.peg.1568.
- 3-Oxodecanoyl-[acyl-carrier protein] + proton + Nicotinamide adenine dinucleotide phosphate - reduced <-> (R)-3-Hydroxydecanoyl-[acyl-carrier protein] + Nicotinamide adenine dinucleotide phosphate in the cytosol. 3-oxoacyl-[acyl-carrier-protein] reductase (n-C10:0) (EC 1.1.1.100), encoded by (575587.3.peg.1598 and 575587.3.peg.1605) or 575587.3.peg.2659 or 575587.3.peg.39 or 575587.3.peg.526 or 575587.3.peg.92.
- (R)-3-Hydroxydecanoyl-[acyl-carrier protein] -> Water + trans-Dec-2-enoyl-[acyl-carrier protein] in the cytosol. 3-hydroxyacyl-[acyl-carrier-protein] dehydratase (n-C10:0) (EC 4.2.1.59), encoded by 575587.3.peg.940.
- proton + Nicotinamide adenine dinucleotide - reduced + trans-Dec-2-enoyl-[acyl-carrier protein] -> Decanoyl-ACP (n-C10:0ACP) + Nicotinamide adenine dinucleotide in the cytosol. enoyl-[acyl-carrier-protein] reductase (NADH) (n-C10:0) (EC 1.3.1.9), encoded by 575587.3.peg.2567.
- Decanoyl-ACP (n-C10:0ACP) + proton + Malonyl-[acyl-carrier protein] -> 3-Oxododecanoyl-[acyl-carrier protein] + acyl carrier protein + Carbon dioxide in the cytosol. 3-oxoacyl-[acyl-carrier-protein] synthase (n-C12:0) (EC 2.3.1.41), encoded by 575587.3.peg.1073 or 575587.3.peg.1568.
- 3-Oxododecanoyl-[acyl-carrier protein] + proton + Nicotinamide adenine dinucleotide phosphate - reduced <-> (R)-3-Hydroxydodecanoyl-[acyl-carrier protein] + Nicotinamide adenine dinucleotide phosphate in the cytosol. 3-oxoacyl-[acyl-carrier-protein] reductase (n-C12:0) (EC 1.1.1.100), encoded by (575587.3.peg.1598 and 575587.3.peg.1605) or 575587.3.peg.2659 or 575587.3.peg.39 or 575587.3.peg.526 or 575587.3.peg.92.
- (R)-3-Hydroxydodecanoyl-[acyl-carrier protein] -> Water + trans-Dodec-2-enoyl-[acyl-carrier protein] in the cytosol. 3-hydroxyacyl-[acyl-carrier-protein] dehydratase (n-C12:0) (EC 4.2.1.59), encoded by 575587.3.peg.940.
- proton + Nicotinamide adenine dinucleotide - reduced + trans-Dodec-2-enoyl-[acyl-carrier protein] -> Dodecanoyl-ACP (n-C12:0ACP) + Nicotinamide adenine dinucleotide in the cytosol. enoyl-[acyl-carrier-protein] reductase (NADH) (n-C12:0) (EC 1.3.1.9), encoded by 575587.3.peg.2567.
- Dodecanoyl-ACP (n-C12:0ACP) + proton + Malonyl-[acyl-carrier protein] -> 3-Oxotetradecanoyl-[acyl-carrier protein] + acyl carrier protein + Carbon dioxide in the cytosol. 3-oxoacyl-[acyl-carrier-protein] synthase (n-C14:0) (EC 2.3.1.41), encoded by 575587.3.peg.1073 or 575587.3.peg.1568.
- 3-Oxotetradecanoyl-[acyl-carrier protein] + proton + Nicotinamide adenine dinucleotide phosphate - reduced <-> (R)-3-Hydroxytetradecanoyl-[acyl-carrier protein] + Nicotinamide adenine dinucleotide phosphate in the cytosol. 3-oxoacyl-[acyl-carrier-protein] reductase (n-C14:0) (EC 1.1.1.100), encoded by (575587.3.peg.1598 and 575587.3.peg.1605) or 575587.3.peg.2659 or 575587.3.peg.39 or 575587.3.peg.526 or 575587.3.peg.92.
- (R)-3-Hydroxytetradecanoyl-[acyl-carrier protein] -> Water + trans-Tetradec-2-enoyl-[acyl-carrier protein] in the cytosol. 3-hydroxyacyl-[acyl-carrier-protein] dehydratase (n-C14:0) (EC 4.2.1.59), encoded by 575587.3.peg.940.
- proton + Nicotinamide adenine dinucleotide - reduced + trans-Tetradec-2-enoyl-[acyl-carrier protein] -> Myristoyl-ACP (n-C14:0ACP) + Nicotinamide adenine dinucleotide in the cytosol. enoyl-[acyl-carrier-protein] reductase (NADH) (n-C14:0) (EC 1.3.1.9), encoded by 575587.3.peg.2567.
- proton + Malonyl-[acyl-carrier protein] + Myristoyl-ACP (n-C14:0ACP) -> 3-Oxohexadecanoyl-[acyl-carrier protein] + acyl carrier protein + Carbon dioxide in the cytosol. 3-oxoacyl-[acyl-carrier-protein] synthase (n-C16:0) (EC 2.3.1.41), encoded by 575587.3.peg.1073 or 575587.3.peg.1568.
- 3-Oxohexadecanoyl-[acyl-carrier protein] + proton + Nicotinamide adenine dinucleotide phosphate - reduced <-> R-3-hydroxypalmitoyl-[acyl-carrier protein] + Nicotinamide adenine dinucleotide phosphate in the cytosol. 3-oxoacyl-[acyl-carrier-protein] reductase (n-C16:0) (EC 1.1.1.100), encoded by (575587.3.peg.1598 and 575587.3.peg.1605) or 575587.3.peg.2659 or 575587.3.peg.39 or 575587.3.peg.526 or 575587.3.peg.92.
- R-3-hydroxypalmitoyl-[acyl-carrier protein] -> Water + trans-Hexadec-2-enoyl-[acyl-carrier protein] in the cytosol. 3-hydroxyacyl-[acyl-carrier-protein] dehydratase (n-C16:0) (EC 4.2.1.59), encoded by 575587.3.peg.940.
- proton + Nicotinamide adenine dinucleotide - reduced + trans-Hexadec-2-enoyl-[acyl-carrier protein] -> Nicotinamide adenine dinucleotide + Palmitoyl-ACP (n-C16:0ACP) in the cytosol. enoyl-[acyl-carrier-protein] reductase (NADH) (n-C16:0) (EC 1.3.1.9), encoded by 575587.3.peg.2567.
- proton + Malonyl-[acyl-carrier protein] + Palmitoyl-ACP (n-C16:0ACP) -> 3-Oxooctadecanoyl-[acyl-carrier protein] + acyl carrier protein + Carbon dioxide in the cytosol. 3-oxoacyl-[acyl-carrier-protein] synthase (n-C18:0) (EC 2.3.1.41), encoded by 575587.3.peg.1073.
- 3-Oxooctadecanoyl-[acyl-carrier protein] + proton + Nicotinamide adenine dinucleotide phosphate - reduced <-> (R)-3-Hydroxyoctadecanoyl-[acyl-carrier protein] + Nicotinamide adenine dinucleotide phosphate in the cytosol. 3-oxoacyl-[acyl-carrier-protein] reductase (n-C18:0) (EC 1.1.1.100), encoded by (575587.3.peg.1598 and 575587.3.peg.1605) or 575587.3.peg.2659 or 575587.3.peg.39 or 575587.3.peg.526 or 575587.3.peg.92.
- (R)-3-Hydroxyoctadecanoyl-[acyl-carrier protein] -> Water + trans-octadec-2-enoyl-[acyl-carrier protein] in the cytosol. 3-hydroxyacyl-[acyl-carrier-protein] dehydratase (n-C18:0) (EC 4.2.1.59), encoded by 575587.3.peg.940.
- proton + Nicotinamide adenine dinucleotide - reduced + trans-octadec-2-enoyl-[acyl-carrier protein] -> Nicotinamide adenine dinucleotide + Octadecanoyl-ACP (n-C18:0ACP) in the cytosol. enoyl-[acyl-carrier-protein] reductase (NADH) (n-C18:0) (EC 1.3.1.9), encoded by 575587.3.peg.2567.

Subsystem: Fatty acid synthesis